Glycerophospholipid Metabolism in an organism or community that the file does not name (part 2 of 2)
Subsystem of iEKO11_1354 (pascalaldo/bigg_models_data), a genome-scale metabolic model of an organism or community that the file does not name. It holds 246 reactions and 24 genes.

- octadecenoate (n-C18:1) + 2-Acyl-sn-glycero-3-phosphoglycerol (n-C18:1) + ATP → Diphosphate + AMP + Phosphatidylglycerol (dioctadec-11-enoyl, n-C18:1) in the cytosol. 2-acyl-glycerophospho-glycerol acyltransferase (n-C18:1), encoded by EKO11_0904.
- NADH + H+ + Acetol → (R)-Propane-1,2-diol + NAD+ in the cytosol. aldose reductase (acetol), encoded by EKO11_4366.
- sn-Glycero-3-phosphocholine + H2O → H+ + Choline + Glycerol 3-phosphate in the cytosol. Glycerophosphodiester phosphodiesterase (Glycerophosphocholine) (EC 3.1.4.2, 3.1.4.46), encoded by EKO11_0294.
- sn-Glycero-3-phosphocholine + H2O → H+ + Glycerol 3-phosphate + Choline in the periplasm. Glycerophosphodiester phosphodiesterase (Glycerophosphocholine) (EC 3.1.4.2, 3.1.4.46), encoded by EKO11_1522.
- H2O + Glycerophosphoserine → H+ + L-Serine + Glycerol 3-phosphate in the cytosol. Glycerophosphodiester phosphodiesterase (Glycerophosphoserine) (EC 3.1.4.46), encoded by EKO11_0294.
- H2O + Glycerophosphoserine → H+ + L-Serine + Glycerol 3-phosphate in the periplasm. Glycerophosphodiester phosphodiesterase (Glycerophosphoserine) (EC 3.1.4.46), encoded by EKO11_1522.
- H2O + sn-Glycero-3-phospho-1-inositol → myo-Inositol + H+ + Glycerol 3-phosphate in the cytosol. Glycerophosphodiester phosphodiesterase (Glycerophosphoinositol) (EC 3.1.4.44), encoded by EKO11_0294.
- H2O + sn-Glycero-3-phospho-1-inositol → H+ + myo-Inositol + Glycerol 3-phosphate in the periplasm. Glycerophosphodiester phosphodiesterase (Glycerophosphoinositol) (EC 3.1.4.44), encoded by EKO11_1522.
- H2O + 2-dodecanoyl-sn-glycerol 3-phosphate → 2 H+ + Dodecanoate (n-C12:0) + Glycerol 3-phosphate in the cytosol. Lysophospholipase L2 (2-acylglycerophosphotidate, n-C12:0) (EC 3.1.1.5), encoded by EKO11_4532.
- 2-tetradecanoyl-sn-glycerol 3-phosphate + H2O → 2 H+ + tetradecanoate (n-C14:0) + Glycerol 3-phosphate in the cytosol. Lysophospholipase L2 (2-acylglycerophosphotidate, n-C14:0) (EC 3.1.1.5), encoded by EKO11_4532.
- H2O + 2-tetradec-7-enoyl-sn-glycerol 3-phosphate → 2 H+ + Glycerol 3-phosphate + tetradecenoate (n-C14:1) in the cytosol. Lysophospholipase L2 (2-acylglycerophosphotidate, n-C14:1) (EC 3.1.1.5), encoded by EKO11_4532.
- 2-hexadecanoyl-sn-glycerol 3-phosphate + H2O → 2 H+ + Hexadecanoate (n-C16:0) + Glycerol 3-phosphate in the cytosol. Lysophospholipase L2 (2-acylglycerophosphotidate, n-C16:0) (EC 3.1.1.5), encoded by EKO11_4532.
- H2O + 2-hexadec-9-enoyl-sn-glycerol 3-phosphate → 2 H+ + Hexadecenoate (n-C16:1) + Glycerol 3-phosphate in the cytosol. Lysophospholipase L2 (2-acylglycerophosphotidate, n-C16:1), encoded by EKO11_4532.
- H2O + 2-octadecanoyl-sn-glycerol 3-phosphate → 2 H+ + octadecanoate (n-C18:0) + Glycerol 3-phosphate in the cytosol. Lysophospholipase L2 (2-acylglycerophosphotidate, n-C18:0) (EC 3.1.1.5), encoded by EKO11_4532.
- 2-octadec-11-enoyl-sn-glycerol 3-phosphate + H2O → octadecenoate (n-C18:1) + 2 H+ + Glycerol 3-phosphate in the cytosol. Lysophospholipase L2 (2-acylglycerophosphotidate, n-C18:1), encoded by EKO11_4532.
- H2O + 2-Acyl-sn-glycero-3-phosphoethanolamine (n-C12:0) → H+ + sn-Glycero-3-phosphoethanolamine + Dodecanoate (n-C12:0) in the cytosol. Lysophospholipase L2 (2-acylglycerophosphoethanolamine, n-C12:0), encoded by EKO11_4532.
- 2-Acyl-sn-glycero-3-phosphoethanolamine (n-C14:0) + H2O → H+ + tetradecanoate (n-C14:0) + sn-Glycero-3-phosphoethanolamine in the cytosol. Lysophospholipase L2 (2-acylglycerophosphoethanolamine, n-C14:0), encoded by EKO11_4532.
- H2O + 2-Acyl-sn-glycero-3-phosphoethanolamine (n-C14:1) → H+ + tetradecenoate (n-C14:1) + sn-Glycero-3-phosphoethanolamine in the cytosol. Lysophospholipase L2 (2-acylglycerophosphoethanolamine, n-C14:1), encoded by EKO11_4532.
- 2-Acyl-sn-glycero-3-phosphoethanolamine (n-C16:0) + H2O → H+ + sn-Glycero-3-phosphoethanolamine + Hexadecanoate (n-C16:0) in the cytosol. Lysophospholipase L2 (2-acylglycerophosphoethanolamine, n-C16:0) (EC 3.1.1.5), encoded by EKO11_4532.
- 2-Acyl-sn-glycero-3-phosphoethanolamine (n-C16:1) + H2O → H+ + Hexadecenoate (n-C16:1) + sn-Glycero-3-phosphoethanolamine in the cytosol. Lysophospholipase L2 (2-acylglycerophosphoethanolamine, n-C16:1), encoded by EKO11_4532.
- H2O + 2-Acyl-sn-glycero-3-phosphoethanolamine (n-C18:0) → H+ + sn-Glycero-3-phosphoethanolamine + octadecanoate (n-C18:0) in the cytosol. Lysophospholipase L2 (2-acylglycerophosphoethanolamine, n-C18:0) (EC 3.1.1.5), encoded by EKO11_4532.
- H2O + 2-Acyl-sn-glycero-3-phosphoethanolamine (n-C18:1) → octadecenoate (n-C18:1) + H+ + sn-Glycero-3-phosphoethanolamine in the cytosol. Lysophospholipase L2 (2-acylglycerophosphoethanolamine, n-C18:1), encoded by EKO11_4532.
- 2-Acyl-sn-glycero-3-phosphoglycerol (n-C12:0) + H2O → H+ + Glycerophosphoglycerol + Dodecanoate (n-C12:0) in the cytosol. Lysophospholipase L2 (2-acylglycerophosphoglycerol, n-C12:0), encoded by EKO11_4532.
- H2O + 2-Acyl-sn-glycero-3-phosphoglycerol (n-C14:0) → H+ + tetradecanoate (n-C14:0) + Glycerophosphoglycerol in the cytosol. Lysophospholipase L2 (2-acylglycerophosphoglycerol, n-C14:0), encoded by EKO11_4532.
- H2O + 2-Acyl-sn-glycero-3-phosphoglycerol (n-C14:1) → H+ + Glycerophosphoglycerol + tetradecenoate (n-C14:1) in the cytosol. Lysophospholipase L2 (2-acylglycerophosphoglycerol, n-C14:1), encoded by EKO11_4532.
- H2O + 2-Acyl-sn-glycero-3-phosphoglycerol (n-C16:0) → H+ + Glycerophosphoglycerol + Hexadecanoate (n-C16:0) in the cytosol. Lysophospholipase L2 (2-acylglycerophosphoglycerol, n-C16:0), encoded by EKO11_4532.
- 2-Acyl-sn-glycero-3-phosphoglycerol (n-C16:1) + H2O → H+ + Hexadecenoate (n-C16:1) + Glycerophosphoglycerol in the cytosol. Lysophospholipase L2 (2-acylglycerophosphoglycerol, n-C16:1), encoded by EKO11_4532.
- H2O + 2-Acyl-sn-glycero-3-phosphoglycerol (n-C18:0) → H+ + Glycerophosphoglycerol + octadecanoate (n-C18:0) in the cytosol. Lysophospholipase L2 (2-acylglycerophosphoglycerol, n-C18:0), encoded by EKO11_4532.
- H2O + 2-Acyl-sn-glycero-3-phosphoglycerol (n-C18:1) → octadecenoate (n-C18:1) + H+ + Glycerophosphoglycerol in the cytosol. Lysophospholipase L2 (2-acylglycerophosphoglycerol, n-C18:1), encoded by EKO11_4532.
- H2O + Phosphatidylglycerophosphate (didodecanoyl, n-C12:0) → Phosphatidylglycerol (didodecanoyl, n-C12:0) + Phosphate in the periplasm. phosphatidylglycerol phosphate phosphatase (periplasm, n-C14:0) (EC 3.1.3.27), encoded by EKO11_3431 or EKO11_2573.
- 2 Phosphatidylglycerol (didodecanoyl, n-C12:0) ⇌ cardiolipin (tetradodecanoyl, n-C12:0) + Glycerol in the periplasm. cardiolipin synthase (periplasmic, n-C12:0), encoded by EKO11_3097 or EKO11_2603.
- H2O + cardiolipin (tetradodecanoyl, n-C12:0) → H+ + 1,2-didodecanoyl-sn-glycerol 3-phosphate + Phosphatidylglycerol (didodecanoyl, n-C12:0) in the periplasm. cardiolipin hydrolase (periplasm, n-C12:0), no gene assigned.
- 1,2-didodecanoyl-sn-glycerol 3-phosphate + H2O → Phosphate + 1,2-Diacyl-sn-glycerol (didodecanoyl, n-C12:0) in the periplasm. Phosphatidate phosphatase (periplasmic, n-C12:0), encoded by EKO11_2573.
- 1,2-didodecanoyl-sn-glycerol 3-phosphate + H2O → Dodecanoate (n-C12:0) + 2-dodecanoyl-sn-glycerol 3-phosphate in the periplasm. Phospholipase A1 (phosphatidate, n-C12:0) (periplasm) (EC 3.1.1.32), encoded by EKO11_4536.
- 1,2-didodecanoyl-sn-glycerol 3-phosphate + H2O → H+ + 1-dodecanoyl-sn-glycerol 3-phosphate + Dodecanoate (n-C12:0) in the periplasm. Phospholipase A2 (phosphatidate, n-C12:0) (periplasm) (EC 3.1.1.4), encoded by EKO11_4536.
- H2O + 1-dodecanoyl-sn-glycerol 3-phosphate → H+ + Glycerol 3-phosphate + Dodecanoate (n-C12:0) in the periplasm. Lysophospholipase L1 (2-acylglycerophosphotidate, n-C12:0) (periplasm) (EC 3.1.1.5), encoded by EKO11_3352.
- H2O + Phosphatidylglycerol (didodecanoyl, n-C12:0) → H+ + Dodecanoate (n-C12:0) + 2-Acyl-sn-glycero-3-phosphoglycerol (n-C12:0) in the periplasm. Phospholipase A1 (phosphatidylglycerol, n-C12:0) (periplasm), encoded by EKO11_4536.
- H2O + Phosphatidylglycerol (didodecanoyl, n-C12:0) → H+ + 1-Acyl-sn-glycero-3-phosphoglycerol (n-C12:0) + Dodecanoate (n-C12:0) in the periplasm. Phospholipase A2 (phosphatidylglycerol, n-C12:0) (periplasm), encoded by EKO11_4536.
- H2O + 1-Acyl-sn-glycero-3-phosphoglycerol (n-C12:0) → H+ + Glycerophosphoglycerol + Dodecanoate (n-C12:0) in the periplasm. Lysophospholipase L1 (2-acylglycerophosphoglycerol, n-C12:0) (periplasm), encoded by EKO11_3352.
- H2O + Glycerophosphoglycerol → H+ + Glycerol 3-phosphate + Glycerol in the periplasm. Glycerophosphodiester phosphodiesterase (Glycerophosphoglycerol) (EC 3.1.4.46), encoded by EKO11_1522.
- 2 Phosphatidylglycerol (ditetradecanoyl, n-C14:0) ⇌ cardiolipin (tetratetradecanoyl, n-C14:0) + Glycerol in the periplasm. cardiolipin synthase (periplasmic, n-C14:0), encoded by EKO11_2603 or EKO11_3097.
- H2O + cardiolipin (tetratetradecanoyl, n-C14:0) → Phosphatidylglycerol (ditetradecanoyl, n-C14:0) + H+ + 1,2-ditetradecanoyl-sn-glycerol 3-phosphate in the periplasm. cardiolipin hydrolase (periplasm, n-C14:0), no gene assigned.
- H2O + 1,2-ditetradecanoyl-sn-glycerol 3-phosphate → 1,2-Diacyl-sn-glycerol (ditetradecanoyl, n-C14:0) + Phosphate in the periplasm. Phosphatidate phosphatase (periplasmic, n-C14:0), encoded by EKO11_2573.
- H2O + 1,2-ditetradecanoyl-sn-glycerol 3-phosphate → 2-tetradecanoyl-sn-glycerol 3-phosphate + tetradecanoate (n-C14:0) in the periplasm. Phospholipase A1 (phosphatidate, n-C14:0) (periplasm) (EC 3.1.1.32), encoded by EKO11_4536.
- H2O + 1,2-ditetradecanoyl-sn-glycerol 3-phosphate → H+ + 1-tetradecanoyl-sn-glycerol 3-phosphate + tetradecanoate (n-C14:0) in the periplasm. Phospholipase A2 (phosphatidate, n-C14:0) (periplasm) (EC 3.1.1.4), encoded by EKO11_4536.
- H2O + 1-tetradecanoyl-sn-glycerol 3-phosphate → H+ + Glycerol 3-phosphate + tetradecanoate (n-C14:0) in the periplasm. Lysophospholipase L1 (2-acylglycerophosphotidate, n-C14:0) (periplasm) (EC 3.1.1.5), encoded by EKO11_3352.
- Phosphatidylglycerol (ditetradecanoyl, n-C14:0) + H2O → H+ + 2-Acyl-sn-glycero-3-phosphoglycerol (n-C14:0) + tetradecanoate (n-C14:0) in the periplasm. Phospholipase A1 (phosphatidylglycerol, n-C14:0) (periplasm), encoded by EKO11_4536.
- Phosphatidylglycerol (ditetradecanoyl, n-C14:0) + H2O → H+ + 1-Acyl-sn-glycero-3-phosphoglycerol (n-C14:0) + tetradecanoate (n-C14:0) in the periplasm. Phospholipase A2 (phosphatidylglycerol, n-C14:0) (periplasm), encoded by EKO11_4536.
- H2O + 1-Acyl-sn-glycero-3-phosphoglycerol (n-C14:0) → H+ + Glycerophosphoglycerol + tetradecanoate (n-C14:0) in the periplasm. Lysophospholipase L1 (2-acylglycerophosphoglycerol, n-C14:0) (periplasm), encoded by EKO11_3352.
- 2 Phosphatidylglycerol (ditetradec-7-enoyl, n-C14:1) ⇌ cardiolipin (tetratetradec-7-enoyl, n-C14:1) + Glycerol in the periplasm. cardiolipin synthase (periplasmic, n-C14:1), encoded by EKO11_3097 or EKO11_2603.
- H2O + cardiolipin (tetratetradec-7-enoyl, n-C14:1) → H+ + 1,2-ditetradec-7-enoyl-sn-glycerol 3-phosphate + Phosphatidylglycerol (ditetradec-7-enoyl, n-C14:1) in the periplasm. cardiolipin hydrolase (periplasm, n-C14:1), no gene assigned.
- H2O + 1,2-ditetradec-7-enoyl-sn-glycerol 3-phosphate → Phosphate + 1,2-Diacyl-sn-glycerol (ditetradec-7-enoyl, n-C14:1) in the periplasm. Phosphatidate phosphatase (periplasmic, n-C14:1), encoded by EKO11_2573.
- H2O + 1,2-ditetradec-7-enoyl-sn-glycerol 3-phosphate → 2-tetradec-7-enoyl-sn-glycerol 3-phosphate + tetradecenoate (n-C14:1) in the periplasm. Phospholipase A1 (phosphatidate, n-C14:1) (periplasm) (EC 3.1.1.32), encoded by EKO11_4536.
- H2O + 1,2-ditetradec-7-enoyl-sn-glycerol 3-phosphate → H+ + tetradecenoate (n-C14:1) + 1-tetradec-7-enoyl-sn-glycerol 3-phosphate in the periplasm. Phospholipase A2 (phosphatidate, n-C14:1) (periplasm) (EC 3.1.1.4), encoded by EKO11_4536.
- H2O + 1-tetradec-7-enoyl-sn-glycerol 3-phosphate → H+ + Glycerol 3-phosphate + tetradecenoate (n-C14:1) in the periplasm. Lysophospholipase L1 (2-acylglycerophosphotidate, n-C14:1) (periplasm) (EC 3.1.1.5), encoded by EKO11_3352.
- H2O + Phosphatidylglycerol (ditetradec-7-enoyl, n-C14:1) → H+ + 2-Acyl-sn-glycero-3-phosphoglycerol (n-C14:1) + tetradecenoate (n-C14:1) in the periplasm. Phospholipase A1 (phosphatidylglycerol, n-C14:1) (periplasm), encoded by EKO11_4536.
- H2O + Phosphatidylglycerol (ditetradec-7-enoyl, n-C14:1) → H+ + tetradecenoate (n-C14:1) + 1-Acyl-sn-glycero-3-phosphoglycerol (n-C14:1) in the periplasm. Phospholipase A2 (phosphatidylglycerol, n-C14:1) (periplasm), encoded by EKO11_4536.
- 1-Acyl-sn-glycero-3-phosphoglycerol (n-C14:1) + H2O → H+ + tetradecenoate (n-C14:1) + Glycerophosphoglycerol in the periplasm. Lysophospholipase L1 (2-acylglycerophosphoglycerol, n-C14:1) (periplasm), encoded by EKO11_3352.
- 2 Phosphatidylglycerol (dihexadecanoyl, n-C16:0) ⇌ Glycerol + cardiolipin (tetrahexadecanoyl, n-C16:0) in the periplasm. cardiolipin synthase (periplasmic, n-C16:0), encoded by EKO11_3097 or EKO11_2603.
- H2O + cardiolipin (tetrahexadecanoyl, n-C16:0) → H+ + 1,2-dihexadecanoyl-sn-glycerol 3-phosphate + Phosphatidylglycerol (dihexadecanoyl, n-C16:0) in the periplasm. cardiolipin hydrolase (periplasm, n-C16:0), no gene assigned.
- H2O + 1,2-dihexadecanoyl-sn-glycerol 3-phosphate → 1,2-Diacyl-sn-glycerol (dihexadecanoyl, n-C16:0) + Phosphate in the periplasm. Phosphatidate phosphatase (periplasmic, n-C16:0) (EC 3.1.3.4), encoded by EKO11_2573.
- H2O + 1,2-dihexadecanoyl-sn-glycerol 3-phosphate → Hexadecanoate (n-C16:0) + 2-hexadecanoyl-sn-glycerol 3-phosphate in the periplasm. Phospholipase A1 (phosphatidate, n-C16:0) (periplasm) (EC 3.1.1.32), encoded by EKO11_4536.
- H2O + 1,2-dihexadecanoyl-sn-glycerol 3-phosphate → H+ + Hexadecanoate (n-C16:0) + 1-hexadecanoyl-sn-glycerol 3-phosphate in the periplasm. Phospholipase A2 (phosphatidate, n-C16:0) (periplasm) (EC 3.1.1.4), encoded by EKO11_4536.
- H2O + 1-hexadecanoyl-sn-glycerol 3-phosphate → H+ + Glycerol 3-phosphate + Hexadecanoate (n-C16:0) in the periplasm. Lysophospholipase L1 (2-acylglycerophosphotidate, n-C16:0) (periplasm) (EC 3.1.1.5), encoded by EKO11_3352.
- H2O + Phosphatidylglycerol (dihexadecanoyl, n-C16:0) → H+ + 2-Acyl-sn-glycero-3-phosphoglycerol (n-C16:0) + Hexadecanoate (n-C16:0) in the periplasm. Phospholipase A1 (phosphatidylglycerol, n-C16:0) (periplasm), encoded by EKO11_4536.
- H2O + Phosphatidylglycerol (dihexadecanoyl, n-C16:0) → H+ + Hexadecanoate (n-C16:0) + 1-Acyl-sn-glycero-3-phosphoglycerol (n-C16:0) in the periplasm. Phospholipase A2 (phosphatidylglycerol, n-C16:0) (periplasm), encoded by EKO11_4536.
- H2O + 1-Acyl-sn-glycero-3-phosphoglycerol (n-C16:0) → H+ + Glycerophosphoglycerol + Hexadecanoate (n-C16:0) in the periplasm. Lysophospholipase L1 (2-acylglycerophosphoglycerol, n-C16:0) (periplasm), encoded by EKO11_3352.
- 2 Phosphatidylglycerol (dihexadec-9-enoyl, n-C16:1) ⇌ cardiolipin (tetrahexadec-9-enoyl, n-C16:1) + Glycerol in the periplasm. cardiolipin synthase (periplasmic, n-C16:1), encoded by EKO11_2603 or EKO11_3097.
- H2O + cardiolipin (tetrahexadec-9-enoyl, n-C16:1) → H+ + Phosphatidylglycerol (dihexadec-9-enoyl, n-C16:1) + 1,2-dihexadec-9-enoyl-sn-glycerol 3-phosphate in the periplasm. cardiolipin hydrolase (periplasm, n-C16:1), no gene assigned.
- H2O + 1,2-dihexadec-9-enoyl-sn-glycerol 3-phosphate → 1,2-Diacyl-sn-glycerol (dihexadec-9-enoyl, n-C16:1) + Phosphate in the periplasm. Phosphatidate phosphatase (periplasmic, n-C16:1), encoded by EKO11_2573.
- 1,2-dihexadec-9-enoyl-sn-glycerol 3-phosphate + H2O → Hexadecenoate (n-C16:1) + 2-hexadec-9-enoyl-sn-glycerol 3-phosphate in the periplasm. Phospholipase A1 (phosphatidate, n-C16:1) (periplasm), encoded by EKO11_4536.
- H2O + 1,2-dihexadec-9-enoyl-sn-glycerol 3-phosphate → H+ + Hexadecenoate (n-C16:1) + 1-hexadec-9-enoyl-sn-glycerol 3-phosphate in the periplasm. Phospholipase A2 (phosphatidate, n-C16:1) (periplasm), encoded by EKO11_4536.
- H2O + 1-hexadec-9-enoyl-sn-glycerol 3-phosphate → H+ + Glycerol 3-phosphate + Hexadecenoate (n-C16:1) in the periplasm. Lysophospholipase L1 (2-acylglycerophosphotidate, n-C16:1) (periplasm), encoded by EKO11_3352.
- Phosphatidylglycerol (dihexadec-9-enoyl, n-C16:1) + H2O → H+ + Hexadecenoate (n-C16:1) + 2-Acyl-sn-glycero-3-phosphoglycerol (n-C16:1) in the periplasm. Phospholipase A1 (phosphatidylglycerol, n-C16:1) (periplasm), encoded by EKO11_4536.
- Phosphatidylglycerol (dihexadec-9-enoyl, n-C16:1) + H2O → H+ + Hexadecenoate (n-C16:1) + 1-Acyl-sn-glycero-3-phosphoglycerol (n-C16:1) in the periplasm. Phospholipase A2 (phosphatidylglycerol, n-C16:1) (periplasm), encoded by EKO11_4536.
- H2O + 1-Acyl-sn-glycero-3-phosphoglycerol (n-C16:1) → H+ + Hexadecenoate (n-C16:1) + Glycerophosphoglycerol in the periplasm. Lysophospholipase L1 (2-acylglycerophosphoglycerol, n-C16:1) (periplasm), encoded by EKO11_3352.
- 2 Phosphatidylglycerol (dioctadecanoyl, n-C18:0) ⇌ Glycerol + cardiolipin (tetraoctadecanoyl, n-C18:0) in the periplasm. cardiolipin synthase (periplasmic, n-C18:0), encoded by EKO11_3097 or EKO11_2603.
- cardiolipin (tetraoctadecanoyl, n-C18:0) + H2O → H+ + 1,2-dioctadecanoyl-sn-glycerol 3-phosphate + Phosphatidylglycerol (dioctadecanoyl, n-C18:0) in the periplasm. cardiolipin hydrolase (periplasm, n-C18:0), no gene assigned.
- H2O + 1,2-dioctadecanoyl-sn-glycerol 3-phosphate → 1,2-Diacyl-sn-glycerol (dioctadecanoyl, n-C18:0) + Phosphate in the periplasm. Phosphatidate phosphatase (periplasmic, n-C18:0), encoded by EKO11_2573.
- H2O + 1,2-dioctadecanoyl-sn-glycerol 3-phosphate → 2-octadecanoyl-sn-glycerol 3-phosphate + octadecanoate (n-C18:0) in the periplasm. Phospholipase A1 (phosphatidate, n-C18:0) (periplasm) (EC 3.1.1.32), encoded by EKO11_4536.
- H2O + 1,2-dioctadecanoyl-sn-glycerol 3-phosphate → H+ + 1-octadecanoyl-sn-glycerol 3-phosphate + octadecanoate (n-C18:0) in the periplasm. Phospholipase A2 (phosphatidate, n-C18:0) (periplasm) (EC 3.1.1.4), encoded by EKO11_4536.
- H2O + 1-octadecanoyl-sn-glycerol 3-phosphate → H+ + Glycerol 3-phosphate + octadecanoate (n-C18:0) in the periplasm. Lysophospholipase L1 (2-acylglycerophosphotidate, n-C18:0) (periplasm) (EC 3.1.1.5), encoded by EKO11_3352.
- H2O + Phosphatidylglycerol (dioctadecanoyl, n-C18:0) → H+ + 2-Acyl-sn-glycero-3-phosphoglycerol (n-C18:0) + octadecanoate (n-C18:0) in the periplasm. Phospholipase A1 (phosphatidylglycerol, n-C18:0) (periplasm), encoded by EKO11_4536.
- H2O + Phosphatidylglycerol (dioctadecanoyl, n-C18:0) → H+ + octadecanoate (n-C18:0) + 1-Acyl-sn-glycero-3-phosphoglycerol (n-C18:0) in the periplasm. Phospholipase A2 (phosphatidylglycerol, n-C18:0) (periplasm), encoded by EKO11_4536.
- H2O + 1-Acyl-sn-glycero-3-phosphoglycerol (n-C18:0) → H+ + Glycerophosphoglycerol + octadecanoate (n-C18:0) in the periplasm. Lysophospholipase L1 (2-acylglycerophosphoglycerol, n-C18:0) (periplasm), encoded by EKO11_3352.
- 2 Phosphatidylglycerol (dioctadec-11-enoyl, n-C18:1) ⇌ cardiolipin (tetraoctadec-11-enoyl, n-C18:1) + Glycerol in the periplasm. cardiolipin synthase (periplasmic, n-C18:1), encoded by EKO11_3097 or EKO11_2603.
- H2O + cardiolipin (tetraoctadec-11-enoyl, n-C18:1) → H+ + 1,2-dioctadec-11-enoyl-sn-glycerol 3-phosphate + Phosphatidylglycerol (dioctadec-11-enoyl, n-C18:1) in the periplasm. cardiolipin hydrolase (periplasm, n-C18:1), no gene assigned.
- H2O + 1,2-dioctadec-11-enoyl-sn-glycerol 3-phosphate → Phosphate + 1,2-Diacyl-sn-glycerol (dioctadec-11-enoyl, n-C18:1) in the periplasm. Phosphatidate phosphatase (periplasmic, n-C18:1), encoded by EKO11_2573.
- H2O + 1,2-dioctadec-11-enoyl-sn-glycerol 3-phosphate → 2-octadec-11-enoyl-sn-glycerol 3-phosphate + octadecenoate (n-C18:1) in the periplasm. Phospholipase A1 (phosphatidate, n-C18:1) (periplasm), encoded by EKO11_4536.
- H2O + 1,2-dioctadec-11-enoyl-sn-glycerol 3-phosphate → 1-octadec-11-enoyl-sn-glycerol 3-phosphate + octadecenoate (n-C18:1) + H+ in the periplasm. Phospholipase A2 (phosphatidate, n-C18:1) (periplasm), encoded by EKO11_4536.
- 1-octadec-11-enoyl-sn-glycerol 3-phosphate + H2O → octadecenoate (n-C18:1) + Glycerol 3-phosphate + H+ in the periplasm. Lysophospholipase L1 (2-acylglycerophosphotidate, n-C18:1) (periplasm), encoded by EKO11_3352.
- H2O + Phosphatidylglycerol (dioctadec-11-enoyl, n-C18:1) → H+ + octadecenoate (n-C18:1) + 2-Acyl-sn-glycero-3-phosphoglycerol (n-C18:1) in the periplasm. Phospholipase A1 (phosphatidylglycerol, n-C18:1) (periplasm), encoded by EKO11_4536.
- H2O + Phosphatidylglycerol (dioctadec-11-enoyl, n-C18:1) → H+ + octadecenoate (n-C18:1) + 1-Acyl-sn-glycero-3-phosphoglycerol (n-C18:1) in the periplasm. Phospholipase A2 (phosphatidylglycerol, n-C18:1) (periplasm), encoded by EKO11_4536.
- H2O + 1-Acyl-sn-glycero-3-phosphoglycerol (n-C18:1) → H+ + octadecenoate (n-C18:1) + Glycerophosphoglycerol in the periplasm. Lysophospholipase L1 (2-acylglycerophosphoglycerol, n-C18:1) (periplasm), encoded by EKO11_3352.
- H2O + Phosphatidylglycerophosphate (ditetradecanoyl, n-C14:0) → Phosphatidylglycerol (ditetradecanoyl, n-C14:0) + Phosphate in the periplasm. phosphatidylglycerol phosphate phosphatase (periplasm, n-C14:0), encoded by EKO11_3431 or EKO11_2573.
- H2O + Phosphatidylglycerophosphate (ditetradec-7-enoyl, n-C14:1) → Phosphatidylglycerol (ditetradec-7-enoyl, n-C14:1) + Phosphate in the periplasm. phosphatidylglycerol phosphate phosphatase (periplasm, n-C14:1), encoded by EKO11_3431 or EKO11_2573.
- H2O + Phosphatidylglycerophosphate (dihexadecanoyl, n-C16:0) → Phosphatidylglycerol (dihexadecanoyl, n-C16:0) + Phosphate in the periplasm. phosphatidylglycerol phosphate phosphatase (periplasm, n-C16:0) (EC 3.1.3.27), encoded by EKO11_3431 or EKO11_2573.
- H2O + Phosphatidylglycerophosphate (dihexadec-9-enoyl, n-C16:1) → Phosphatidylglycerol (dihexadec-9-enoyl, n-C16:1) + Phosphate in the periplasm. phosphatidylglycerol phosphate phosphatase (periplasm, n-C16:1) (EC 3.1.3.27), encoded by EKO11_3431 or EKO11_2573.
- H2O + Phosphatidylglycerophosphate (dioctadecanoyl, n-C18:0) → Phosphatidylglycerol (dioctadecanoyl, n-C18:0) + Phosphate in the periplasm. phosphatidylglycerol phosphate phosphatase (periplasm, n-C18:0) (EC 3.1.3.27), encoded by EKO11_3431 or EKO11_2573.
- H2O + Phosphatidylglycerophosphate (dioctadec-11-enoyl, n-C18:1) → Phosphate + Phosphatidylglycerol (dioctadec-11-enoyl, n-C18:1) in the periplasm. phosphatidylglycerol phosphate phosphatase (periplasm, n-C18:1) (EC 3.1.3.27), encoded by EKO11_3431 or EKO11_2573.
- H2O + phosphatidylethanolamine (didodecanoyl, n-C12:0) → H+ + Dodecanoate (n-C12:0) + 2-Acyl-sn-glycero-3-phosphoethanolamine (n-C12:0) in the periplasm. Phospholipase A1 (phosphatidylethanolamine, n-C12:0) (periplasm), encoded by EKO11_4536.
- H2O + phosphatidylethanolamine (ditetradecanoyl, n-C14:0) → H+ + 2-Acyl-sn-glycero-3-phosphoethanolamine (n-C14:0) + tetradecanoate (n-C14:0) in the periplasm. Phospholipase A1 (phosphatidylethanolamine, n-C14:0) (periplasm), encoded by EKO11_4536.
- H2O + phosphatidylethanolamine (ditetradec-7-enoyl, n-C14:1) → H+ + 2-Acyl-sn-glycero-3-phosphoethanolamine (n-C14:1) + tetradecenoate (n-C14:1) in the periplasm. Phospholipase A1 (phosphatidylethanolamine, n-C14:1) (periplasm), encoded by EKO11_4536.
- phosphatidylethanolamine (dihexadecanoyl, n-C16:0) + H2O → H+ + Hexadecanoate (n-C16:0) + 2-Acyl-sn-glycero-3-phosphoethanolamine (n-C16:0) in the periplasm. Phospholipase A1 (phosphatidylethanolamine, n-C16:0) (periplasm) (EC 3.1.1.32), encoded by EKO11_4536.
- H2O + phosphatidylethanolamine (dihexadec-9enoyl, n-C16:1) → H+ + Hexadecenoate (n-C16:1) + 2-Acyl-sn-glycero-3-phosphoethanolamine (n-C16:1) in the periplasm. Phospholipase A1 (phosphatidylethanolamine, n-C16:1) (periplasm), encoded by EKO11_4536.
- H2O + phosphatidylethanolamine (dioctadecanoyl, n-C18:0) → H+ + 2-Acyl-sn-glycero-3-phosphoethanolamine (n-C18:0) + octadecanoate (n-C18:0) in the periplasm. Phospholipase A1 (phosphatidylethanolamine, n-C18:0) (periplasm) (EC 3.1.1.32), encoded by EKO11_4536.
- H2O + phosphatidylethanolamine (dioctadec-11-enoyl, n-C18:1) → H+ + octadecenoate (n-C18:1) + 2-Acyl-sn-glycero-3-phosphoethanolamine (n-C18:1) in the periplasm. Phospholipase A1 (phosphatidylethanolamine, n-C18:1) (periplasm), encoded by EKO11_4536.
- H2O + phosphatidylethanolamine (didodecanoyl, n-C12:0) → H+ + 1-Acyl-sn-glycero-3-phosphoethanolamine (n-C12:0) + Dodecanoate (n-C12:0) in the periplasm. Phospholipase A2 (phosphatidylethanolamine, n-C12:0) (periplasm), encoded by EKO11_4536.
- H2O + 1-Acyl-sn-glycero-3-phosphoethanolamine (n-C12:0) → H+ + sn-Glycero-3-phosphoethanolamine + Dodecanoate (n-C12:0) in the periplasm. Lysophospholipase L1 (2-acylglycerophosphoethanolamine, n-C12:0) (periplasm), encoded by EKO11_3352.
- H2O + sn-Glycero-3-phosphoethanolamine → H+ + Ethanolamine + Glycerol 3-phosphate in the periplasm. Glycerophosphodiester phosphodiesterase (Glycerophosphoethanolamine) (EC 3.1.4.2, 3.1.4.46), encoded by EKO11_1522.
- H2O + phosphatidylethanolamine (ditetradecanoyl, n-C14:0) → H+ + 1-Acyl-sn-glycero-3-phosphoethanolamine (n-C14:0) + tetradecanoate (n-C14:0) in the periplasm. Phospholipase A2 (phosphatidylethanolamine, n-C14:0) (periplasm), encoded by EKO11_4536.
- H2O + 1-Acyl-sn-glycero-3-phosphoethanolamine (n-C14:0) → H+ + sn-Glycero-3-phosphoethanolamine + tetradecanoate (n-C14:0) in the periplasm. Lysophospholipase L1 (2-acylglycerophosphoethanolamine, n-C14:0) (periplasm), encoded by EKO11_3352.
- H2O + phosphatidylethanolamine (ditetradec-7-enoyl, n-C14:1) → H+ + tetradecenoate (n-C14:1) + 1-Acyl-sn-glycero-3-phosphoethanolamine (n-C14:1) in the periplasm. Phospholipase A2 (phosphatidylethanolamine, n-C14:1) (periplasm), encoded by EKO11_4536.
- H2O + 1-Acyl-sn-glycero-3-phosphoethanolamine (n-C14:1) → H+ + sn-Glycero-3-phosphoethanolamine + tetradecenoate (n-C14:1) in the periplasm. Lysophospholipase L1 (2-acylglycerophosphoethanolamine, n-C14:1) (periplasm), encoded by EKO11_3352.
- phosphatidylethanolamine (dihexadecanoyl, n-C16:0) + H2O → H+ + Hexadecanoate (n-C16:0) + 1-Acyl-sn-glycero-3-phosphoethanolamine (n-C16:0) in the periplasm. Phospholipase A2 (phosphatidylethanolamine, n-C16:0) (periplasm), encoded by EKO11_4536.
- H2O + 1-Acyl-sn-glycero-3-phosphoethanolamine (n-C16:0) → H+ + sn-Glycero-3-phosphoethanolamine + Hexadecanoate (n-C16:0) in the periplasm. Lysophospholipase L1 (2-acylglycerophosphoethanolamine, n-C16:0) (periplasm), encoded by EKO11_3352.
- H2O + phosphatidylethanolamine (dihexadec-9enoyl, n-C16:1) → H+ + 1-Acyl-sn-glycero-3-phosphoethanolamine (n-C16:1) + Hexadecenoate (n-C16:1) in the periplasm. Phospholipase A2 (phosphatidylethanolamine, n-C16:1) (periplasm), encoded by EKO11_4536.
- 1-Acyl-sn-glycero-3-phosphoethanolamine (n-C16:1) + H2O → H+ + Hexadecenoate (n-C16:1) + sn-Glycero-3-phosphoethanolamine in the periplasm. Lysophospholipase L1 (2-acylglycerophosphoethanolamine, n-C16:1) (periplasm), encoded by EKO11_3352.
- H2O + phosphatidylethanolamine (dioctadecanoyl, n-C18:0) → H+ + 1-Acyl-sn-glycero-3-phosphoethanolamine (n-C18:0) + octadecanoate (n-C18:0) in the periplasm. Phospholipase A2 (phosphatidylethanolamine, n-C18:0) (periplasm), encoded by EKO11_4536.
- 1-Acyl-sn-glycero-3-phosphoethanolamine (n-C18:0) + H2O → H+ + sn-Glycero-3-phosphoethanolamine + octadecanoate (n-C18:0) in the periplasm. Lysophospholipase L1 (2-acylglycerophosphoethanolamine, n-C18:0) (periplasm), encoded by EKO11_3352.
- H2O + phosphatidylethanolamine (dioctadec-11-enoyl, n-C18:1) → H+ + octadecenoate (n-C18:1) + 1-Acyl-sn-glycero-3-phosphoethanolamine (n-C18:1) in the periplasm. Phospholipase A2 (phosphatidylethanolamine, n-C18:1) (periplasm), encoded by EKO11_4536.
- 1-Acyl-sn-glycero-3-phosphoethanolamine (n-C18:1) + H2O → H+ + octadecenoate (n-C18:1) + sn-Glycero-3-phosphoethanolamine in the periplasm. Lysophospholipase L1 (2-acylglycerophosphoethanolamine, n-C18:1) (periplasm), encoded by EKO11_3352.